metaCyc (sthiele/pyasp): Reactions with no subsystem (part 9 of 16)
Organism: an organism or community that the file does not name
3270 reactions.

1580. 2.3.1.149-RXN (_2.3.1.149-RXN)
   1-organyl-2-lyso-sn-glycero-3-phospholipid: C3H7O6R2P + a 1-alkyl-2-acetyl-sn-glycero-3-phosphocholine: C10H22NO7R1P <-> 1-organyl-2-lyso-sn-glycero-3-phosphocholine: C8H20NO6RP + 1-alkyl-2-acetyl-sn-glycero-3-phospholipid: C5H9O7R2P  (CCO-CYTOSOL)

1581. 2.3.1.147-RXN (_2.3.1.147-RXN)
   1-alkyl-sn-glycero-3-phosphoethanolamine: C5H13NO6RP + 1-alkyl-2-arachidonyl-sn-glycero-3-phosphocholine: C28H50NO7RP <-> 1-organyl-2-lyso-sn-glycero-3-phosphocholine: C8H20NO6RP + 1-alkyl-2-arachidonyl-sn-glycero-3-phosphoethanolamine: C25H43NO7RP  (CCO-CYTOSOL)

1582. 2.3.1.148-RXN (_2.3.1.148-RXN)
   1-alkyl-sn-glycero-3-phosphoethanolamine: C5H13NO6RP + a 1-organyl-2-acyl-sn-glycero-3-phosphocholine: C9H19NO7R12P <-> 1-organyl-2-lyso-sn-glycero-3-phosphocholine: C8H20NO6RP + 1-organyl-2-acyl-sn-glycero-3-phosphoethanolamine: C6H12NO7R2P  (CCO-CYTOSOL)

1583. 2.3.1.75-RXN (_2.3.1.75-RXN)
   an acyl-CoA: C22H31N7O17RP3S + a long-chain alcohol: CH3OR <-> coenzyme A: C21H32N7O16P3S + a long-chain ester: C3H4O2R2  (CCO-CYTOSOL)

1584. 2.3.1.78-RXN (_2.3.1.78-RXN)
   alpha-D-glucosaminide-[heparan sulfate]: C6H12NO5heparan sulfate + acetyl-CoA: C23H34N7O17P3S <-> N-acetyl-alpha-D-glucosaminide-[heparan sulfate]: C8H14NO6heparan sulfate + coenzyme A: C21H32N7O16P3S  (CCO-CYTOSOL)

1585. 2.3.1.80-RXN (_2.3.1.80-RXN)
   an L-cysteine-S-conjugate: C3H6NO2RS + acetyl-CoA: C23H34N7O17P3S <-> an N-acetyl-L-cysteine-S-conjugate: C5H8NO3RS + coenzyme A: C21H32N7O16P3S  (CCO-CYTOSOL)

1586. 2.3.1.89-RXN (_2.3.1.89-RXN)
   acetyl-CoA: C23H34N7O17P3S + tetrahydrodipicolinate: C7H7NO4 + H2O: H2O <-> coenzyme A: C21H32N7O16P3S + L-2-acetamido-6-oxoheptanedioate: C9H11NO6  (CCO-CYTOSOL)

1587. 2.3.1.93-RXN (_2.3.1.93-RXN)
   13-hydroxylupanine: C15H25N2O2 + tigloyl-CoA: C26H38N7O17P3S <-> 13-(2-methylcrotonoyl)oxylupinine: C20H31N2O3 + coenzyme A: C21H32N7O16P3S  (CCO-CYTOSOL)

1588. 2.3.1.97-RXN (_2.3.1.97-RXN)
   glycyl-peptide: C4H7N2O3R + myristoyl-CoA: C35H58N7O17P3S <-> N-tetradecanoylglycyl-peptide: C18H33N2O4R + coenzyme A: C21H32N7O16P3S  (CCO-CYTOSOL)

1589. 2.3.1.99-RXN (_2.3.1.99-RXN)
   feruloyl-CoA: C31H40N7O19P3S + L-quinate: C7H11O6 <-> O-Feruloylquinate: C17H19O9 + coenzyme A: C21H32N7O16P3S  (CCO-CYTOSOL)

1590. acetyl-CoA:alcohol O-acetyltransferase (ALCOHOL-O-ACETYLTRANSFERASE-RXN)
   an alcohol: HOR + acetyl-CoA: C23H34N7O17P3S <-> an acetic ester: C2H3O2R + coenzyme A: C21H32N7O16P3S  (CCO-CYTOSOL)

1591. 3'-aminoglycoside acetyltransferase (AMINOGLYCOSIDE-N3-ACETYLTRANSFERASE-RXN)
   a 2-deoxystreptamine antibiotic: + acetyl-CoA: C23H34N7O17P3S <-> an N3'-acetyl-2-deoxystreptamine antibiotic: + coenzyme A: C21H32N7O16P3S  (CCO-CYTOSOL)

1592. Acetyl-CoA:kanamycin-B N6'-acetyltransferase (AMINOGLYCOSIDE-N6-ACETYLTRANSFERASE-RXN)
   kanamycin B: C18H42N5O10 + acetyl-CoA: C23H34N7O17P3S <-> H+: H + N6'-acetylkanamycin-B: C20H43N5O11 + coenzyme A: C21H32N7O16P3S  (CCO-CYTOSOL)

1593. Malonyl-CoA:anthranilate N-malonyltransferase (ANTHRANILATE-N-MALONYLTRANSFERASE-RXN)
   anthranilate: C7H6NO2 + malonyl-CoA: C24H33N7O19P3S <-> N-Malonylanthranilate: C10H7NO5 + coenzyme A: C21H32N7O16P3S  (CCO-CYTOSOL)

1594. AANAT (ARALKYLAMINE-N-ACETYLTRANSFERASE-RXN)
   acetyl-CoA: C23H34N7O17P3S + a 2-arylethylamine: <-> coenzyme A: C21H32N7O16P3S + an N-acetyl-2-arylethylamine:  (CCO-CYTOSOL)

1595. 2-naphthylamine N-acetyltransferase (ARYLAMINE-N-ACETYLTRANSFERASE-RXN)
   an arylamine: + acetyl-CoA: C23H34N7O17P3S <-> N-acetylarylamine: C8H9NO + coenzyme A: C21H32N7O16P3S  (CCO-CYTOSOL)

1596. Acetyl-CoA:carnitine O-acetyltransferase (CARNITINE-O-ACETYLTRANSFERASE-RXN)
   L-carnitine: C7H15NO3 + acetyl-CoA: C23H34N7O17P3S <-> O-acetylcarnitine: C9H17NO4 + coenzyme A: C21H32N7O16P3S  (CCO-CYTOSOL)

1597. Octanoyl-CoA:L-carnitine O-octanoyltransferase (CARNITINE-O-OCTANOYLTRANSFERASE-RXN)
   octanoyl-CoA: C29H46N7O17P3S + L-carnitine: C7H15NO3 <-> L-octanoylcarnitine: C15H29NO4 + coenzyme A: C21H32N7O16P3S  (CCO-CYTOSOL)

1598. Acetyl-CoA:chloramphenicol O3-acetyltransferase (CHLORAMPHENICOL-O-ACETYLTRANSFERASE-RXN)
   chloramphenicol: C11H12N2O5Cl2 + acetyl-CoA: C23H34N7O17P3S <-> chloramphenicol 3-acetate: C13H14N2O6Cl2 + coenzyme A: C21H32N7O16P3S  (CCO-CYTOSOL)

1599. Acetyl-CoA:cortisol O-acetyltransferase (CORTISOL-O-ACETYLTRANSFERASE-RXN)
   cortisol: C21H30O5 + acetyl-CoA: C23H34N7O17P3S <-> cortisol 21-acetate: C23H32O6 + coenzyme A: C21H32N7O16P3S  (CCO-CYTOSOL)

1600. D-amino acid acetyltransferase (D-AMINO-ACID-N-ACETYLTRANSFERASE-RXN)
   acetyl-CoA: C23H34N7O17P3S + a D-amino acid: C2H4NO2R <-> coenzyme A: C21H32N7O16P3S + an N-acetyl-D-amino acid: C4H6NO3R  (CCO-CYTOSOL)

1601. Acetyl-CoA:D-tryptophan N-acetyltransferase (D-TRYPTOPHAN-N-ACETYLTRANSFERASE-RXN)
   D-tryptophan: C11H12N2O2 + acetyl-CoA: C23H34N7O17P3S <-> H+: H + N-acetyl-D-tryptophan: C13H13N2O3 + coenzyme A: C21H32N7O16P3S  (CCO-CYTOSOL)

1602. Malonyl-CoA:D-tryptophan N-malonyltransferase (D-TRYPTOPHAN-N-MALONYLTRANSFERASE-RXN)
   D-tryptophan: C11H12N2O2 + malonyl-CoA: C24H33N7O19P3S <-> H+: H + N2-malonyl-D-tryptophan: C14H12N2O5 + coenzyme A: C21H32N7O16P3S  (CCO-CYTOSOL)

1603. DIACYLGLYCEROL-O-ACYLTRANSFERASE-RXN
   an acyl-CoA: C22H31N7O17RP3S + a 1,2-diacylglycerol: C5H6O5R1R2 <-> a triacylglycerol: C6H5O6R1R2R3 + coenzyme A: C21H32N7O16P3S  (CCO-CYTOSOL)

1604. acetyl-CoA:alkane-alpha,omega-diamine N-acetyltransferase (DIAMACTRANS-RXN)
   an aliphatic alpha,omega-diamine: + acetyl-CoA: C23H34N7O17P3S <-> an aliphatic N-acetyl-diamine: + coenzyme A: C21H32N7O16P3S + H+: H  (CCO-CYTOSOL)

1605. DIGLUCO-DOCOSANOATE-ACETYLATION-RXN
   13-[O(2')-beta-D-glucopyranosyl-beta-D-glucopyranosyloxy]docosanoate: C34H63O13 + acetyl-CoA: C23H34N7O17P3S <-> 13-[O(2')-beta-D-glucopyranosyl-beta-D-glucopyranosyloxy]docosanoate O(6'')-acetate: C36H65O14 + coenzyme A: C21H32N7O16P3S  (CCO-CYTOSOL)

1606. DIGLUCOACETYL-DOCOSANOATE-ACETYL-RXN
   13-[O(2')-beta-D-glucopyranosyl-beta-D-glucopyranosyloxy]docosanoate O(6'')-acetate: C36H65O14 + acetyl-CoA: C23H34N7O17P3S <-> 13-sophorosyloxydocosanoate 6',6''-diacetate: C38H67O15 + coenzyme A: C21H32N7O16P3S  (CCO-CYTOSOL)

1607. acyl-CoA:dolichol acyltransferase (DOLICHOL-O-ACYLTRANSFERASE-RXN)
   a dolichol: C80H132O + palmitoyl-CoA: C37H62N7O17P3S <-> dolichyl palmitate: C96H162O2 + coenzyme A: C21H32N7O16P3S  (CCO-CYTOSOL)

1608. Palmitoyl-CoA:ecdysone O-palmitoyltransferase (ECDYSONE-O-ACYLTRANSFERASE-RXN)
   ecdysone: C27H44O6 + palmitoyl-CoA: C37H62N7O17P3S <-> ecdysone palmitate: C43H74O7 + coenzyme A: C21H32N7O16P3S  (CCO-CYTOSOL)

1609. acetyl-CoA:beta-D-galactoside 6-acetyltransferase (GALACTOACETYLTRAN-RXN)
   a beta-D-galactoside: + acetyl-CoA: C23H34N7O17P3S <-> a 6-acetyl-beta-D-galactoside: + coenzyme A: C21H32N7O16P3S  (CCO-CYTOSOL)

1610. Acetyl-CoA:gentamicin-C1a N2'-acetyltransferase (GENTAMICIN-2-N-ACETYLTRANSFERASE-RXN)
   gentamicin-C1a: C19H44N5O7 + acetyl-CoA: C23H34N7O17P3S <-> H+: H + N2'-acetylgentamicin C1A: C21H45N5O8 + coenzyme A: C21H32N7O16P3S  (CCO-CYTOSOL)

1611. Acetyl-CoA:gentamicin-C N3'-acetyltransferase (GENTAMICIN-3-N-ACETYLTRANSFERASE-RXN)
   gentamicin-C: C19H37N5O7R2 + acetyl-CoA: C23H34N7O17P3S <-> N3'-acetylgentamicin C: C21H39N5O8R2 + coenzyme A: C21H32N7O16P3S  (CCO-CYTOSOL)

1612. acyl-CoA:L-glutamine N-acyltransferase (GLUTAMINE-N-ACYLTRANSFERASE-RXN)
   an acyl-CoA: C22H31N7O17RP3S + L-glutamine: C5H10N2O3 <-> N-acyl-L-glutamine: C6H9N2O4R + coenzyme A: C21H32N7O16P3S  (CCO-CYTOSOL)

1613. glycoprotein N-palmitoyltransferase (GLYCOPROTEIN-N-PALMITOYLTRANSFERASE-RXN)
   a glycoprotein: C28H46N5O18Protein + palmitoyl-CoA: C37H62N7O17P3S <-> a palmitoylglycoprotein: C42H74N5O18Protein + coenzyme A: C21H32N7O16P3S + H2O: H2O  (CCO-CYTOSOL)

1614. Fatty-acyl-CoA:mucus-glycoprotein fatty-acyltransferase (GLYCOPROTEIN-O-FATTY-ACYLTRANSFERASE-RXN)
   mucus glycoprotein: C28H47N5O18 + palmitoyl-CoA: C37H62N7O17P3S <-> O-palmitoylglycoprotein: C44H77N5O19 + coenzyme A: C21H32N7O16P3S  (CCO-CYTOSOL)

1615. HISTONE-ACETYLTRANSFERASE-RXN
   a histone: + acetyl-CoA: C23H34N7O17P3S <-> an acetylated histone: + coenzyme A: C21H32N7O16P3S  (CCO-CYTOSOL)

1616. Hydrogen-sulfide S-acetyltransferase (HYDROGEN-SULFIDE-S-ACETYLTRANSFERASE-RXN)
   hydrogen sulfide: H2S + acetyl-CoA: C23H34N7O17P3S <-> H+: H + thioacetate: C2H3OS + coenzyme A: C21H32N7O16P3S  (CCO-CYTOSOL)

1617. Acetyl-CoA:imidazole N-acetyltransferase (IMIDAZOLE-N-ACETYLTRANSFERASE-RXN)
   imidazole: C3H4N2 + acetyl-CoA: C23H34N7O17P3S <-> N-acetylimidazole: C5H6N2O + coenzyme A: C21H32N7O16P3S  (CCO-CYTOSOL)

1618. Acetyl-CoA:L-leucine N-acetyltransferase (LEUCINE-N-ACETYLTRANSFERASE-RXN)
   L-leucine: C6H13NO2 + acetyl-CoA: C23H34N7O17P3S <-> H+: H + N-acetyl-L-leucine: C8H14NO3 + coenzyme A: C21H32N7O16P3S  (CCO-CYTOSOL)

1619. Acetyl-CoA:maltose O-acetyltransferase (MALTACETYLTRAN-RXN)
   maltose: C12H22O11 + acetyl-CoA: C23H34N7O17P3S <-> acetylmaltose: C14H24O12 + coenzyme A: C21H32N7O16P3S  (CCO-CYTOSOL)

1620. acetyl-CoA:monoterpenol O-acetyltransferase (MONOTERPENOL-O-ACETYLTRANSFERASE-RXN)
   a monoterpenol: + acetyl-CoA: C23H34N7O17P3S <-> a monoterpenol acetate ester: + coenzyme A: C21H32N7O16P3S  (CCO-CYTOSOL)

1621. Bezoyl-CoA:L-ornithine N-benzoyltransferase (ORNITHINE-N-BENZOYLTRANSFERASE-RXN)
   L-ornithine: C5H13N2O2 + 2 benzoyl-CoA: C28H36N7O17P3S <-> 2 H+: H + N2,N5-dibenzoyl-L-ornithine: C19H19N2O4 + 2 coenzyme A: C21H32N7O16P3S  (CCO-CYTOSOL)

1622. NAT (PEPTIDE-ALPHA-N-ACETYLTRANSFERASE-RXN)
   acetyl-CoA: C23H34N7O17P3S + a peptide: <-> an Nalpha-acetyl-peptide: + coenzyme A: C21H32N7O16P3S  (CCO-CYTOSOL)

1623. 1-alkenylglycerophosphocholine O-acyltransferase (PLASMALOGEN-SYNTHASE-RXN)
   an acyl-CoA: C22H31N7O17RP3S + 1-(1-alkenyl)-sn-glycero-3-phosphocholine: C10H22NO6RP <-> plasmenylcholine: C11H21NO7R2P + coenzyme A: C21H32N7O16P3S  (CCO-CYTOSOL)

1624. LRAT (POLYSIALIC-ACID-O-ACETYLTRANSFERASE-RXN)
   an alpha 2,8-linked polymer of sialate: C10H14NO8R1RR2 + acetyl-CoA: C23H34N7O17P3S <-> a polysialic acid acetylated at O-7: C12H16NO9R1RR2 + coenzyme A: C21H32N7O16P3S  (CCO-CYTOSOL)

1625. acyl-CoA:retinol O-acyltransferase (RETINOL-O-FATTY-ACYLTRANSFERASE-RXN)
   an acyl-CoA: C22H31N7O17RP3S + retinol: C20H30O <-> a retinyl ester: C23H35O2R + coenzyme A: C21H32N7O16P3S  (CCO-CYTOSOL)

1626. RXN-10850
   phenylacetyl-CoA: C29H38N7O17P3S + L-glutamine: C5H10N2O3 <-> H+: H + alpha-N-phenylacetyl-L-glutamine: C13H15N2O4 + coenzyme A: C21H32N7O16P3S  (CCO-CYTOSOL)

1627. ornithine N-succinyltransferase (RXN-7561)
   L-ornithine: C5H13N2O2 + succinyl-CoA: C25H35N7O19P3S <-> H+: H + N2-succinyl-L-ornithine: C9H15N2O5 + coenzyme A: C21H32N7O16P3S  (CCO-CYTOSOL)

1628. RXN-7825
   H+: H + isovaleryl-CoA: C26H40N7O17P3S + 2 malonyl-CoA: C24H33N7O19P3S <-> 6-isobutyl-4-hydroxy-2-pyrone: C9H11O3 + 3 coenzyme A: C21H32N7O16P3S + 2 CO2: CO2  (CCO-CYTOSOL)

1629. RXN-7826
   2 H+: H + isovaleryl-CoA: C26H40N7O17P3S + 3 malonyl-CoA: C24H33N7O19P3S <-> 6-(4-methyl-2-oxopentyl)-4-hydroxy-2-pyrone: C11H13O4 + 4 coenzyme A: C21H32N7O16P3S + 3 CO2: CO2  (CCO-CYTOSOL)

1630. RXN-7852
   2 H+: H + hexanoyl-CoA: C27H42N7O17P3S + 3 malonyl-CoA: C24H33N7O19P3S <-> olivetolic acid: C12H15O4 + 4 coenzyme A: C21H32N7O16P3S + 3 CO2: CO2  (CCO-CYTOSOL)

1631. 3-oxo-myristoyl-CoA synthase (RXN-9646)
   H+: H + lauroyl-CoA: C33H54N7O17P3S + malonyl-CoA: C24H33N7O19P3S <-> 3-oxo-myristoyl-CoA: C35H56N7O18P3S + CO2: CO2 + coenzyme A: C21H32N7O16P3S  (CCO-CYTOSOL)

1632. 3-oxo-palmitoyl-CoA synthase (RXN-9647)
   H+: H + myristoyl-CoA: C35H58N7O17P3S + malonyl-CoA: C24H33N7O19P3S <-> 3-oxo-palmitoyl-CoA: C37H60N7O18P3S + CO2: CO2 + coenzyme A: C21H32N7O16P3S  (CCO-CYTOSOL)

1633. TRIHYDROXYSTILBENE-SYNTHASE-RXN
   3 H+: H + 4-coumaroyl-CoA: C30H38N7O18P3S + 3 malonyl-CoA: C24H33N7O19P3S <-> 4 CO2: CO2 + 3,4',5-trihydroxystilbene: C14H12O3 + 4 coenzyme A: C21H32N7O16P3S  (CCO-CYTOSOL)

1634. 2.7.8.23-RXN (_2.7.8.23-RXN)
   H+: H + carboxyphosphonoenolpyruvate: C4H2O7P <-> CO2: CO2 + phosphinopyruvate: C3H3O5P  (CCO-CYTOSOL)

1635. 3.1.1.78-RXN (_3.1.1.78-RXN)
   H2O: H2O + polyneuridine aldehyde: C21H22N2O3 <-> methanol: CH4O + CO2: CO2 + 16-epivellosimine: C19H20N2O  (CCO-CYTOSOL)

1636. 3.1.1.82-RXN (_3.1.1.82-RXN)
   pheophorbide a: C35H38N4O5 + H2O: H2O <-> pyropheophorbide a: C33H36N4O3 + methanol: CH4O + CO2: CO2  (CCO-CYTOSOL)

1637. 3.5.1.64-RXN (_3.5.1.64-RXN)
   3 H+: H + H2O: H2O + N(alpha)-benzyloxycarbonyl-L-leucine: C14H16NO4 <-> L-leucine: C6H13NO2 + CO2: CO2 + benzyl alcohol: C7H8O  (CCO-CYTOSOL)

1638. Cetraxate-benzyl-ester benzylhydrolase (CETRAXATE-BENZYLESTERASE-RXN)
   H2O: H2O + cetraxate benzyl ester: C24H30NO4 <-> H+: H + benzyl alcohol: C7H8O + cetraxate: C17H23NO4  (CCO-CYTOSOL)

1639. N-Benzyloxycarbonylglycine urethanehydrolase (N-BENZYLOXYCARBONYLGLYCINE-HYDROLASE-RXN)
   H+: H + N-Benzyloxycarbonylglycine: C10H10NO4 + H2O: H2O <-> glycine: C2H5NO2 + CO2: CO2 + benzyl alcohol: C7H8O  (CCO-CYTOSOL)

1640. 3-OCTAPRENYL-4-OHBENZOATE-DECARBOX-RXN (_3-OCTAPRENYL-4-OHBENZOATE-DECARBOX-RXN)
   H+: H + 3-octaprenyl-4-hydroxybenzoate: C47H69O3 <-> 2-octaprenylphenol: C46H70O + CO2: CO2  (CCO-CYTOSOL)

1641. 3-OXOLAURATE-DECARBOXYLASE-RXN (_3-OXOLAURATE-DECARBOXYLASE-RXN)
   H+: H + 3-oxododecanoate: C12H21O3 <-> CO2: CO2 + 2-undecanone: C11H22O  (CCO-CYTOSOL)

1642. 34-DIHYDROXYPHTHALATE-DECARBOXYLASE-RXN (_34-DIHYDROXYPHTHALATE-DECARBOXYLASE-RXN)
   H+: H + 3,4-dihydroxyphthalate: C8H4O6 <-> CO2: CO2 + protocatechuate: C7H5O4  (CCO-CYTOSOL)

1643. 4-CARBOXYMUCONOLACTONE-DECARBOXYLASE-RXN (_4-CARBOXYMUCONOLACTONE-DECARBOXYLASE-RXN)
   H+: H + 2-carboxy-5-oxo-2,5-dihydrofuran-2-acetate: C7H4O6 <-> CO2: CO2 + 3-oxoadipate-enol-lactone: C6H5O4  (CCO-CYTOSOL)

1644. 4-HYDROXYBENZOATE-DECARBOXYLASE-RXN (_4-HYDROXYBENZOATE-DECARBOXYLASE-RXN)
   H+: H + 4-hydroxybenzoate: C7H5O3 <-> CO2: CO2 + phenol: C6H6O  (CCO-CYTOSOL)

1645. 4.1.1.32-RXN (_4.1.1.32-RXN)
   oxaloacetate: C4H2O5 + GTP: C10H12N5O14P3 <-> CO2: CO2 + phosphoenolpyruvate: C3H2O6P + GDP: C10H12N5O11P2  (CCO-CYTOSOL)

1646. 4.1.1.38-RXN (_4.1.1.38-RXN)
   oxaloacetate: C4H2O5 + diphosphate: HO7P2 <-> phosphate: HO4P + CO2: CO2 + phosphoenolpyruvate: C3H2O6P  (CCO-CYTOSOL)

1647. 4.1.1.51-RXN (_4.1.1.51-RXN)
   H+: H + 3-hydroxy-2-methylpyridine-4,5-dicarboxylate: C8H5NO5 <-> CO2: CO2 + 3-hydroxy-2-methylpyridine-5-carboxylate: C7H6NO3  (CCO-CYTOSOL)

1648. 4.1.1.64-RXN (_4.1.1.64-RXN)
   H+: H + 2,2-dialkylglycine: C2H3NO2R2 + pyruvate: C3H3O3 <-> dialkyl ketone: COR2 + L-alanine: C3H7NO2 + CO2: CO2  (CCO-CYTOSOL)

1649. 4.1.1.72-RXN (_4.1.1.72-RXN)
   H+: H + 2-keto-3-methyl-valerate: C6H9O3 <-> 2-methylbutanal: C5H10O + CO2: CO2  (CCO-CYTOSOL)

1650. 4.1.1.74-RXN (_4.1.1.74-RXN)
   H+: H + indole-3-pyruvate: C11H8NO3 <-> CO2: CO2 + indole acetaldehyde: C10H9NO  (CCO-CYTOSOL)

1651. 4.1.1.75-RXN (_4.1.1.75-RXN)
   H+: H + 2-ketoarginine: C6H11N3O3 <-> CO2: CO2 + 4-guanidinobutyraldehyde: C5H12N3O  (CCO-CYTOSOL)

1652. 4.1.1.76-RXN (_4.1.1.76-RXN)
   2-aryl-2-methylmalonate: C4H5O4R <-> CO2: CO2 + 2-arylpropionate: C3H5O2R  (CCO-CYTOSOL)

1653. 4.1.1.77-RXN (_4.1.1.77-RXN)
   H+: H + 4-oxalocrotonate: C6H4O5 <-> 2-oxopentenoate: C5H5O3 + CO2: CO2  (CCO-CYTOSOL)

1654. 4.1.1.78-RXN (_4.1.1.78-RXN)
   H+: H + H2O: H2O + acetylenedicarboxylate: C4O4 <-> CO2: CO2 + pyruvate: C3H3O3  (CCO-CYTOSOL)

1655. 4.1.1.80-RXN (_4.1.1.80-RXN)
   H+: H + 4-hydroxyphenylpyruvate: C9H7O4 <-> CO2: CO2 + (4-hydroxyphenyl)acetaldehyde: C8H8O2  (CCO-CYTOSOL)

1656. 4.1.1.81-RXN (_4.1.1.81-RXN)
   L-threonine O-3-phosphate: C4H9NO6P <-> (R)-1-amino-2-propanol O-2-phosphate: C3H9NO4P + CO2: CO2  (CCO-CYTOSOL)

1657. 4.1.1.82-RXN (_4.1.1.82-RXN)
   H+: H + 3-phosphonopyruvate: C3H3O6P <-> phosphonoacetaldehyde: C2H4O4P + CO2: CO2  (CCO-CYTOSOL)

1658. 4.1.1.83-RXN (_4.1.1.83-RXN)
   H+: H + 4-hydroxyphenylacetate: C8H7O3 <-> p-cresol: C7H8O + CO2: CO2  (CCO-CYTOSOL)

1659. 4.1.1.84-RXN (_4.1.1.84-RXN)
   H+: H + D-dopachrome: C9H6NO4 <-> 5,6-dihydroxyindole: C8H7NO2 + CO2: CO2  (CCO-CYTOSOL)

1660. 4.1.1.86-RXN (_4.1.1.86-RXN)
   H+: H + L-2,4-diaminobutanoate: C4H11N2O2 <-> propane-1,3-diamine: C3H12N2 + CO2: CO2  (CCO-CYTOSOL)

1661. 45-DIHYDROXYPHTHALATE-DECARBOXYLASE-RXN (_45-DIHYDROXYPHTHALATE-DECARBOXYLASE-RXN)
   H+: H + 4,5-dihydroxyphthalate: C8H4O6 <-> CO2: CO2 + protocatechuate: C7H5O4  (CCO-CYTOSOL)

1662. 6-METHYLSALICYLATE-DECARBOXYLASE-RXN (_6-METHYLSALICYLATE-DECARBOXYLASE-RXN)
   H+: H + 6-methylsalicylate: C8H7O3 <-> CO2: CO2 + m-cresol: C7H8O  (CCO-CYTOSOL)

1663. 4-Aminobenzoate carboxy-lyase (AMINOBENZOATE-DECARBOXYLASE-RXN)
   H+: H + p-aminobenzoate: C7H6NO2 <-> aniline: C6H7N + CO2: CO2  (CCO-CYTOSOL)

1664. aniline dioxygenase (RXN-11507)
   aniline: C6H7N + oxygen: O2 + NADH: C21H27N7O14P2 <-> 4-aminobenzene-1,2-diol: C6H7NO2 + NAD+: C21H26N7O14P2 + H+: H  (CCO-CYTOSOL)

1665. carveol dehydrogenase (ambiguous) (RXN-9389)
   a dihydrocarveol: C10H18O + NAD+: C21H26N7O14P2 <-> a dihydrocarvone: C10H16O + NADH: C21H27N7O14P2 + H+: H  (CCO-CYTOSOL)

1666. vomifoliol 4'-dehydrogenase (VOMIFOLIOL-4-DEHYDROGENASE-RXN)
   NAD+: C21H26N7O14P2 + (+-)-6-hydroxy-3-oxo-alpha-ionol: C13H20O3 <-> H+: H + NADH: C21H27N7O14P2 + (+-)-6-hydroxy-3-oxo-alpha-ionone: C13H18O3  (CCO-CYTOSOL)

1667. RXN-8645
   2-hydroxyglutarate: C5H5O5 + NAD+: C21H26N7O14P2 <-> H+: H + 2-oxoglutarate: C5H4O5 + NADH: C21H27N7O14P2  (CCO-CYTOSOL)

1668. NADH:hydrogen-peroxide oxidoreductase (NADH-PEROXIDASE-RXN)
   H+: H + hydrogen peroxide: H2O2 + NADH: C21H27N7O14P2 <-> 2 H2O: H2O + NAD+: C21H26N7O14P2  (CCO-CYTOSOL)

1669. 1.14.12.15-RXN (_1.14.12.15-RXN)
   H+: H + oxygen: O2 + NADH: C21H27N7O14P2 + terephthalate: C8H4O4 <-> NAD+: C21H26N7O14P2 + (1R,6S)-dihydroxycyclohexa-2,4-diene-1,4-dicarboxylate: C8H6O6  (CCO-CYTOSOL)

1670. 1.14.12.16-RXN (_1.14.12.16-RXN)
   H+: H + oxygen: O2 + NADH: C21H27N7O14P2 + quinolin-2-ol: C9H7NO <-> NAD+: C21H26N7O14P2 + 2,5,6-trihydroxy-5,6-dihydroquinoline: C9H9NO3  (CCO-CYTOSOL)

1671. 1.14.12.18-RXN (_1.14.12.18-RXN)
   biphenyl: C12H10 + oxygen: O2 + NADH: C21H27N7O14P2 + H+: H <-> cis-3-phenylcyclohexa-3,5-diene-1,2-diol: C12H12O2 + NAD+: C21H26N7O14P2  (CCO-CYTOSOL)

1672. 1.3.1.56-RXN (_1.3.1.56-RXN)
   NAD+: C21H26N7O14P2 + cis-3-phenylcyclohexa-3,5-diene-1,2-diol: C12H12O2 <-> H+: H + biphenyl-2, 3-diol: C12H10O2 + NADH: C21H27N7O14P2  (CCO-CYTOSOL)

1673. 2-HYDROXYBIPHENYL-3-MONOOXYGENASE-RXN (_2-HYDROXYBIPHENYL-3-MONOOXYGENASE-RXN)
   H+: H + oxygen: O2 + NADH: C21H27N7O14P2 + 2-hydroxybiphenyl: C12H10O <-> biphenyl-2, 3-diol: C12H10O2 + H2O: H2O + NAD+: C21H26N7O14P2  (CCO-CYTOSOL)

1674. 4-SULFOBENZOATE-34-DIOXYGENASE-RXN (_4-SULFOBENZOATE-34-DIOXYGENASE-RXN)
   oxygen: O2 + NADH: C21H27N7O14P2 + 4-sulfobenzoate: C7H4O5S <-> sulfite: O3S + NAD+: C21H26N7O14P2 + protocatechuate: C7H5O4  (CCO-CYTOSOL)

1675. TERDCD-RXN
   H+: H + terephthalate: C8H4O4 + oxygen: O2 + NADH: C21H27N7O14P2 <-> (1R,2S)-dihydroxy-1,4-dicarboxy-3,5-cyclohexadiene: C8H6O6 + NAD+: C21H26N7O14P2  (CCO-CYTOSOL)

1676. 1.14.13.10-RXN (_1.14.13.10-RXN)
   H+: H + 2,6-dihydroxypyridine: C5H5NO2 + oxygen: O2 + NADH: C21H27N7O14P2 <-> H2O: H2O + NAD+: C21H26N7O14P2 + 2,3,6-trihydroxypyridine: C5H5NO3  (CCO-CYTOSOL)

1677. 1.14.13.3-RXN (_1.14.13.3-RXN)
   4-hydroxyphenylacetate: C8H7O3 + NADH: C21H27N7O14P2 + oxygen: O2 + H+: H <-> 3,4-dihydroxyphenylacetate: C8H7O4 + NAD+: C21H26N7O14P2 + H2O: H2O  (CCO-CYTOSOL)

1678. 1.13.11.15-RXN (_1.13.11.15-RXN)
   oxygen: O2 + 3,4-dihydroxyphenylacetate: C8H7O4 <-> H+: H + 2-hydroxy-5-carboxymethylmuconate semialdehyde: C8H6O6  (CCO-CYTOSOL)

1679. (+)-trans-carveol dehydrogenase (RXN-9947)
   (+)-trans-carveol: C10H16O <-> 2 H+: H + (+)-(S)-carvone: C10H14O  (CCO-CYTOSOL)

1680. Nucleoside:oxygen 5'-oxidoreductase (NUCLEOSIDE-OXIDASE-RXN)
   inosine: C10H12N4O5 + oxygen: O2 <-> H+: H + 9-riburonosylhypoxanthine: C10H9N4O6 + H2O: H2O  (CCO-CYTOSOL)

1681. rxn11662 (RXN-7803)
   2 5'-dehydroinosine: C10H10N4O5 + oxygen: O2 <-> 2 H+: H + 2 9-riburonosylhypoxanthine: C10H9N4O6  (CCO-CYTOSOL)

1682. RXNI-3
   (S)-malate: C4H4O5 + a menaquinone: + 2 H+: H <-> oxaloacetate: C4H2O5 + a menaquinol:  (CCO-CYTOSOL)

1683. 1.12.5.1-RXN (_1.12.5.1-RXN)
   H2: H2 + a menaquinone: <-> a menaquinol:  (CCO-CYTOSOL)

1684. TRANS-RXN0-234 (RXN0-5254)
   a menaquinone: + 2 H+: H + 2 e-: <-> a menaquinol:  (CCO-CYTOSOL)

1685. 2.1.3.1-RXN (_2.1.3.1-RXN)
   pyruvate: C3H3O3 + (S)-methylmalonyl-CoA: C25H35N7O19P3S <-> oxaloacetate: C4H2O5 + propanoyl-CoA: C24H36N7O17P3S  (CCO-CYTOSOL)

1686. 2-METHYLCITRATE-SYNTHASE-RXN (_2-METHYLCITRATE-SYNTHASE-RXN)
   oxaloacetate: C4H2O5 + H2O: H2O + propanoyl-CoA: C24H36N7O17P3S <-> H+: H + (2S,3S)-2-methylcitrate: C7H7O7 + coenzyme A: C21H32N7O16P3S  (CCO-CYTOSOL)

1687. RXN-7842
   pelargonidin-3,5-diglucoside: C27H31O15 + caffeoyl-CoA: C30H38N7O19P3S <-> pelargonidin-3,5-diglucoside-5-O-caffeoylglucoside: C36H37O18 + coenzyme A: C21H32N7O16P3S  (CCO-CYTOSOL)

1688. RXN-7843
   4-coumaroyl-CoA: C30H38N7O18P3S + pelargonidin-3,5-diglucoside: C27H31O15 <-> pelargonidin-3,5-diglucoside-5-O-p-coumaroylglucoside: C36H37O17 + coenzyme A: C21H32N7O16P3S  (CCO-CYTOSOL)

1689. Acetyl-CoA:N-acetylneuraminate 9-O-acetyltransferase (RXN-7864)
   N-acetylneuraminate: C11H18NO9 + acetyl-CoA: C23H34N7O17P3S <-> N-acetyl-9-O-acetylneuraminate: C13H20NO10 + coenzyme A: C21H32N7O16P3S  (CCO-CYTOSOL)

1690. Hydroxycinnamoyl-CoA:anthocyanidin 3,5-diglucoside (RXN-7945)
   3-hydroxy-3-phenylpropionyl-CoA: C30H40N7O18P3S + anthocyanidin-3,5-diglucoside: C27H29O15R1R2 <-> 2 H+: H + coenzyme A: C21H32N7O16P3S + anthocyanidin 3-glucoside-5-hydroxycinnamoylglucoside: C36H35O17R1R2  (CCO-CYTOSOL)

1691. TAT (RXN-9294)
   an acyl-CoA: C22H31N7O17RP3S + tropine: C8H16NO <-> an O-acyltropine: C9H14NO2R1 + coenzyme A: C21H32N7O16P3S  (CCO-CYTOSOL)

1692. PAT (RXN-9295)
   an acyl-CoA: C22H31N7O17RP3S + pseudotropine: C8H16NO <-> an O-acylpseudotropine: C9H14NO2R + coenzyme A: C21H32N7O16P3S  (CCO-CYTOSOL)

1693. acetyl-CoA:phosphinothricin N-acetyltransferase (RXN-9382)
   phosphinothricin: C5H11NO4P + acetyl-CoA: C23H34N7O17P3S <-> H+: H + coenzyme A: C21H32N7O16P3S + N-acetylphosphinothricin: C7H12NO5P  (CCO-CYTOSOL)

1694. RXN-9943
   spermidine: C7H22N3 + acetyl-CoA: C23H34N7O17P3S <-> N1-acetylspermidine: C9H23N3O + H+: H + coenzyme A: C21H32N7O16P3S  (CCO-CYTOSOL)

1695. RXN-9950
   3alpha,7alpha,12alpha-trihydroxy-24-oxo-5-beta-cholestanoyl CoA: C48H74N7O21P3S + coenzyme A: C21H32N7O16P3S <-> choloyl-CoA: C45H70N7O20P3S + propanoyl-CoA: C24H36N7O17P3S  (CCO-CYTOSOL)

1696. 3.1.2.27-RXN (_3.1.2.27-RXN)
   choloyl-CoA: C45H70N7O20P3S + H2O: H2O <-> H+: H + cholate: C24H39O5 + coenzyme A: C21H32N7O16P3S  (CCO-CYTOSOL)

1697. acyl-CoA:sphingosine N-acyltransferase (SPHINGOSINE-N-ACYLTRANSFERASE-RXN)
   an acyl-CoA: C22H31N7O17RP3S + sphingosine: C18H38NO2 <-> a sphingosine-containing ceramide: C19H36NO3R + coenzyme A: C21H32N7O16P3S  (CCO-CYTOSOL)

1698. ACAT (STEROL-O-ACYLTRANSFERASE-RXN)
   an acyl-CoA: C22H31N7O17RP3S + cholesterol: C27H46O <-> a cholesterol ester: C28H45O2R + coenzyme A: C21H32N7O16P3S  (CCO-CYTOSOL)

1699. Acetyl-CoA:thioethanolamine S-acetyltransferase (THIOETHANOLAMINE-S-ACETYLTRANSFERASE-RXN)
   cysteamine: C2H8NS + acetyl-CoA: C23H34N7O17P3S <-> S-acetylthioethanolamine: C4H10NOS + coenzyme A: C21H32N7O16P3S  (CCO-CYTOSOL)

1700. TAT (TUBULIN-N-ACETYLTRANSFERASE-RXN)
   an [alpha-tubuline]-L-lysine: C6H12N2OProtein2 + acetyl-CoA: C23H34N7O17P3S <-> an [alpha-tubulin]-N6-acetyl-L-lysine: C8H14N2O2Protein2 + coenzyme A: C21H32N7O16P3S  (CCO-CYTOSOL)

1701. 2-ETHYLMALATE-SYNTHASE-RXN (_2-ETHYLMALATE-SYNTHASE-RXN)
   2-oxobutanoate: C4H5O3 + H2O: H2O + acetyl-CoA: C23H34N7O17P3S <-> H+: H + (R)-2-Ethylmalate: C6H8O5 + coenzyme A: C21H32N7O16P3S  (CCO-CYTOSOL)

1702. 2-ISOPROPYLMALATESYN-RXN (_2-ISOPROPYLMALATESYN-RXN)
   2-oxoisovalerate: C5H7O3 + acetyl-CoA: C23H34N7O17P3S + H2O: H2O <-> H+: H + (2S)-2-isopropylmalate: C7H10O5 + coenzyme A: C21H32N7O16P3S  (CCO-CYTOSOL)

1703. 3-PROPYLMALATE-SYNTHASE-RXN (_3-PROPYLMALATE-SYNTHASE-RXN)
   pentanoyl-CoA: C26H40N7O17P3S + glyoxylate: C2HO3 + H2O: H2O <-> H+: H + 3-propylmalate: C7H10O5 + coenzyme A: C21H32N7O16P3S  (CCO-CYTOSOL)

1704. (2S,3S)-2-Hydroxytridecane-1,2,3-tricarboxylate oxaloacetate-lyase (DECYLCITRATE-SYNTHASE-RXN)
   oxaloacetate: C4H2O5 + H2O: H2O + lauroyl-CoA: C33H54N7O17P3S <-> H+: H + (2S,3S)-2-hydroxytridecane-1,2,3-tricarboxylate: C16H25O7 + coenzyme A: C21H32N7O16P3S  (CCO-CYTOSOL)

1705. 3-Hydroxytetradecane-1,3,4-tricarboxylate 2-oxoglutarate-lyase (DECYLHOMOCITRATE-SYNTHASE-RXN)
   lauroyl-CoA: C33H54N7O17P3S + 2-oxoglutarate: C5H4O5 + H2O: H2O <-> H+: H + 3-hydroxytetradecane-1,3,4-tricarboxylate: C17H27O7 + coenzyme A: C21H32N7O16P3S  (CCO-CYTOSOL)

1706. 2-hydroxyglutarate glyoxylate-lyase (CoA-propanoylating) (HYDGLUTSYN-RXN)
   propanoyl-CoA: C24H36N7O17P3S + H2O: H2O + glyoxylate: C2HO3 <-> 2-hydroxyglutarate: C5H5O5 + H+: H + coenzyme A: C21H32N7O16P3S  (CCO-CYTOSOL)

1707. 3-HYDROXYISOBUTYRYL-COA-HYDROLASE-RXN (_3-HYDROXYISOBUTYRYL-COA-HYDROLASE-RXN)
   (S)-3-hydroxy-isobutyryl-CoA: C25H38N7O18P3S + H2O: H2O <-> (S)-3-hydroxy-isobutyrate: C4H7O3 + H+: H + coenzyme A: C21H32N7O16P3S  (CCO-CYTOSOL)

1708. 3.1.2.18-RXN (_3.1.2.18-RXN)
   an acyl-CoA: C22H31N7O17RP3S + H2O: H2O <-> coenzyme A: C21H32N7O16P3S + a carboxylate: CO2R  (CCO-CYTOSOL)

1709. 3.1.2.19-RXN (_3.1.2.19-RXN)
   an acyl-CoA: C22H31N7O17RP3S + H2O: H2O <-> coenzyme A: C21H32N7O16P3S + a carboxylate: CO2R  (CCO-CYTOSOL)

1710. 3.1.2.23-RXN (_3.1.2.23-RXN)
   4-hydroxybenzoyl-CoA: C28H36N7O18P3S + H2O: H2O <-> H+: H + 4-hydroxybenzoate: C7H5O3 + coenzyme A: C21H32N7O16P3S  (CCO-CYTOSOL)

1711. ADP-dependent medium-chain-acyl-CoA hydrolase (ACYL-COA-HYDROLASE-RXN)
   an acyl-CoA: C22H31N7O17RP3S + H2O: H2O <-> coenzyme A: C21H32N7O16P3S + a carboxylate: CO2R + H+: H  (CCO-CYTOSOL)

1712. (S)-3-Hydroxy-3-methylglutaryl-CoA hydrolase (HYDROXYMETHYLGLUTARYL-COA-HYDROLASE-RXN)
   H2O: H2O + (S)-3-hydroxy-3-methylglutaryl-CoA: C27H39N7O20P3S <-> H+: H + 3-hydroxy-3-methylglutarate: C6H8O5 + coenzyme A: C21H32N7O16P3S  (CCO-CYTOSOL)

1713. fatty-acid-CoA thioesterase (tetradecanoate) (RXN-9626)
   myristoyl-CoA: C35H58N7O17P3S + H2O: H2O <-> H+: H + myristate: C14H27O2 + coenzyme A: C21H32N7O16P3S  (CCO-CYTOSOL)

1714. fatty-acid-CoA thioesterase (decanoate) (RXN-9628)
   decanoyl-CoA: C31H50N7O17P3S + H2O: H2O <-> H+: H + caprate: C10H19O2 + coenzyme A: C21H32N7O16P3S  (CCO-CYTOSOL)

1715. Succinyl-CoA hydrolase (SUCCINYL-COA-HYDROLASE-RXN)
   succinyl-CoA: C25H35N7O19P3S + H2O: H2O <-> H+: H + succinate: C4H4O4 + coenzyme A: C21H32N7O16P3S  (CCO-CYTOSOL)

1716. alpha-ketoglutarate:CoA ligase (R205-RXN)
   2-oxoglutarate: C5H4O5 + acetyl-CoA: C23H34N7O17P3S <-> H+: H + trans-homoaconitate: C7H5O6 + coenzyme A: C21H32N7O16P3S  (CCO-CYTOSOL)

1717. acyl coenzyme A synthetase (guanosine diphosphate forming) (ACID--COA-LIGASE-GDP-FORMING-RXN)
   coenzyme A: C21H32N7O16P3S + an acid: CO2R + GTP: C10H12N5O14P3 <-> an acyl-CoA: C22H31N7O17RP3S + phosphate: HO4P + GDP: C10H12N5O11P2  (CCO-CYTOSOL)

1718. ACYL-COA-DEHYDROGENASE-NADP+-RXN
   an acyl-CoA: C22H31N7O17RP3S + NADP+: C21H25N7O17P3 <-> NADPH: C21H26N7O17P3 + a 2,3-dehydroacyl-CoA: C25H39N7O17RP3S  (CCO-CYTOSOL)

1719. RXN-11340
   laurate: C12H23O2 + NADPH: C21H26N7O17P3 + H2O: H2O <-> H+: H + omega-1 laurate: C12H23O3 + NADP+: C21H25N7O17P3 + H2: H2  (CCO-CYTOSOL)

1720. RXN-11095
   mu-carrageenan: C24H38O33S4 + 2 sulfate: O4S <-> lambda-carrageenan: + H2: H2  (CCO-CYTOSOL)

1721. 3.2.1.161-RXN (_3.2.1.161-RXN)
   dalnigrein 7-O-beta-D-apiofuranosyl-(1-6)-beta-D-glucopyranoside: C30H38O16 + H2O: H2O <-> dalnigrein: C19H18O7 + beta-D-apiofuranosyl-(1->6)-D-glucose: C11H20O10 + H2: H2  (CCO-CYTOSOL)

1722. 7-[beta-D-apiofuranosyl-(1->6)-beta-D-glucopyranosyloxy]isoflavonoid beta-D-apiofuranosyl-(1->6)-D-glucohydrolase (RXN-9156)
   dalnigrein 7-O-beta-D-apiofuranosyl-(1-6)-beta-D-glucopyranoside: C30H38O16 + H2O: H2O <-> a 7-hydroxyisoflavonoid: C15H10O3 + beta-D-apiofuranosyl-(1->6)-D-glucose: C11H20O10  (CCO-CYTOSOL)

1723. MOFECP-RXN
   a reduced nitrogenase: + N2: N2 + 8 H+: H <-> 2 ammonia: H3N + an oxidized nitrogenase: + H2: H2  (CCO-CYTOSOL)

1724. 6.3.4.16-RXN (_6.3.4.16-RXN)
   ammonia: H3N + H2O: H2O + CO2: CO2 + 2 ATP: C10H13N5O13P3 <-> 4 H+: H + phosphate: HO4P + carbamoyl-phosphate: CH2NO5P + 2 ADP: C10H12N5O10P2  (CCO-CYTOSOL)

1725. ATP-dependent HslV-HslU proteinase (RXN-11136)
   a cell division inhibitor SulA: + ATP: C10H13N5O13P3 <-> a degradation product of SulA: + ADP: C10H12N5O10P2  (CCO-CYTOSOL)

1726. 3.5.2.14-RXN (_3.5.2.14-RXN)
   2 H2O: H2O + N-methylhydantoin: C4H6N2O2 + ATP: C10H13N5O13P3 <-> 3 H+: H + N-carbamoylsarcosine: C4H7N2O3 + phosphate: HO4P + ADP: C10H12N5O10P2  (CCO-CYTOSOL)

1727. 5-OXOPROLINASE-ATP-HYDROLYSING-RXN (_5-OXOPROLINASE-ATP-HYDROLYSING-RXN)
   5-oxoproline: C5H6NO3 + 2 H2O: H2O + ATP: C10H13N5O13P3 <-> 2 H+: H + L-glutamate: C5H8NO4 + phosphate: HO4P + ADP: C10H12N5O10P2  (CCO-CYTOSOL)

1728. 3.6.1.41-RXN (_3.6.1.41-RXN)
   H2O: H2O + 5',5'''-diadenosine tetraphosphate: C20H24N10O19P4 <-> 2 H+: H + 2 ADP: C10H12N5O10P2  (CCO-CYTOSOL)

1729. 3.6.3.50-RXN (_3.6.3.50-RXN)
   H2O: H2O + ATP: C10H13N5O13P3 <-> 2 H+: H + phosphate: HO4P + ADP: C10H12N5O10P2  (CCO-CYTOSOL)

1730. 3.6.3.51-RXN (_3.6.3.51-RXN)
   H2O: H2O + ATP: C10H13N5O13P3 <-> 2 H+: H + phosphate: HO4P + ADP: C10H12N5O10P2  (CCO-CYTOSOL)

1731. 3.6.3.52-RXN (_3.6.3.52-RXN)
   H2O: H2O + ATP: C10H13N5O13P3 <-> 2 H+: H + phosphate: HO4P + ADP: C10H12N5O10P2  (CCO-CYTOSOL)

1732. 3.6.4.1-RXN (_3.6.4.1-RXN)
   H2O: H2O + ATP: C10H13N5O13P3 <-> 2 H+: H + phosphate: HO4P + ADP: C10H12N5O10P2  (CCO-CYTOSOL)

1733. 3.6.4.11-RXN (_3.6.4.11-RXN)
   H2O: H2O + ATP: C10H13N5O13P3 <-> 2 H+: H + phosphate: HO4P + ADP: C10H12N5O10P2  (CCO-CYTOSOL)

1734. 3.6.4.2-RXN (_3.6.4.2-RXN)
   H2O: H2O + ATP: C10H13N5O13P3 <-> 2 H+: H + phosphate: HO4P + ADP: C10H12N5O10P2  (CCO-CYTOSOL)

1735. 3.6.4.3-RXN (_3.6.4.3-RXN)
   H2O: H2O + ATP: C10H13N5O13P3 <-> 2 H+: H + phosphate: HO4P + ADP: C10H12N5O10P2  (CCO-CYTOSOL)

1736. 3.6.4.4-RXN (_3.6.4.4-RXN)
   H2O: H2O + ATP: C10H13N5O13P3 <-> 2 H+: H + phosphate: HO4P + ADP: C10H12N5O10P2  (CCO-CYTOSOL)

1737. 3.6.4.5-RXN (_3.6.4.5-RXN)
   H2O: H2O + ATP: C10H13N5O13P3 <-> 2 H+: H + phosphate: HO4P + ADP: C10H12N5O10P2  (CCO-CYTOSOL)

1738. 3.6.4.6-RXN (_3.6.4.6-RXN)
   H2O: H2O + ATP: C10H13N5O13P3 <-> 2 H+: H + phosphate: HO4P + ADP: C10H12N5O10P2  (CCO-CYTOSOL)

1739. 3.6.4.7-RXN (_3.6.4.7-RXN)
   H2O: H2O + ATP: C10H13N5O13P3 <-> 2 H+: H + phosphate: HO4P + ADP: C10H12N5O10P2  (CCO-CYTOSOL)

1740. 3.6.4.8-RXN (_3.6.4.8-RXN)
   H2O: H2O + ATP: C10H13N5O13P3 <-> 2 H+: H + phosphate: HO4P + ADP: C10H12N5O10P2  (CCO-CYTOSOL)

1741. 3.6.4.9-RXN (_3.6.4.9-RXN)
   H2O: H2O + ATP: C10H13N5O13P3 <-> 2 H+: H + phosphate: HO4P + ADP: C10H12N5O10P2  (CCO-CYTOSOL)

1742. 4.2.1.93-RXN (_4.2.1.93-RXN)
   (6S)-6-beta-Hydroxy-1,4,5,6-tetrahydronicotinamide-adenine dinucleotide: C21H29N7O15P2 + ATP: C10H13N5O13P3 <-> 2 H+: H + phosphate: HO4P + NADH: C21H27N7O14P2 + ADP: C10H12N5O10P2  (CCO-CYTOSOL)

1743. RXN-7614
   ATP: C10H13N5O13P3 + o-succinylbenzoate: C11H8O5 + coenzyme A: C21H32N7O16P3S <-> H+: H + o-succinylbenzoyl-CoA: C32H39N7O20P3S + ADP: C10H12N5O10P2 + phosphate: HO4P  (CCO-CYTOSOL)

1744. 6.3.1.10-RXN (_6.3.1.10-RXN)
   ATP: C10H13N5O13P3 + adenosyl-cobyrate: C55H76N15O11Co + 1-amino-propan-2-ol: C3H10NO <-> 2 H+: H + ADP: C10H12N5O10P2 + phosphate: HO4P + adenosylcobinamide: C58H84N16O11Co  (CCO-CYTOSOL)

1745. 2.7.1.156-RXN (_2.7.1.156-RXN)
   a purine triphosphate: + adenosylcobinamide: C58H84N16O11Co <-> adenosyl-cobinamide phosphate: C58H83N16O14PCo + a purine diphosphate:  (CCO-CYTOSOL)

1746. 6.3.1.12-RXN (_6.3.1.12-RXN)
   N-acetylmuramoyl-L-alanyl-D-glutamyl-L-lysyl-D-alanyl-D-alanine-diphosphoundecaprenyl-N-acetylglucosamine: C94H153N8O26P2 + D-aspartate: C4H6NO4 + ATP: C10H13N5O13P3 <-> 2 H+: H + N-acetylmuramoyl-L-alanyl-D-glutamyl-N-(beta-D-asparatyl)-L-lysyl-D-alanyl-D-alanine-diphosphoundecaprenyl-N-acetylglucosamine: C98H157N9O29P2 + ADP: C10H12N5O10P2 + phosphate: HO4P  (CCO-CYTOSOL)

1747. 6.3.1.9-RXN (_6.3.1.9-RXN)
   glutathione: C10H16N3O6S + glutathionylspermidine: C17H36N6O5S + ATP: C10H13N5O13P3 <-> 2 H+: H + trypanothione: C27H50N9O10S2 + ADP: C10H12N5O10P2 + phosphate: HO4P  (CCO-CYTOSOL)

1748. 6.3.2.10-RXN (_6.3.2.10-RXN)
   UDP-N-acetylmuramoyl-L-alanyl-gamma-D-glutamyl-L-lysine: C34H52N7O24P2 + D-alanyl-D-alanine: C6H12N2O3 + ATP: C10H13N5O13P3 <-> UDP-N-acetylmuramoyl-L-alanyl-gamma-D-glutamyl-L-lysyl-D-alanyl-D-alanine: C40H62N9O26P2 + phosphate: HO4P + ADP: C10H12N5O10P2 + 2 H+: H  (CCO-CYTOSOL)

1749. 6.3.2.16-RXN (_6.3.2.16-RXN)
   alanyl-poly(glycerolphosphate): C9H20NO12P2 + D-alanine: C3H7NO2 + ATP: C10H13N5O13P3 <-> 2 H+: H + D-Alanyl-alanyl-poly(glycerolphosphate): C12H25N2O13P2 + phosphate: HO4P + ADP: C10H12N5O10P2  (CCO-CYTOSOL)

1750. 6.3.2.25-RXN (_6.3.2.25-RXN)
   ATP: C10H13N5O13P3 + detyrosinated alpha-tubulin: + L-tyrosine: C9H11NO3 <-> alpha-tubulin: + ADP: C10H12N5O10P2 + phosphate: HO4P  (CCO-CYTOSOL)

1751. 6.3.2.27-RXN (_6.3.2.27-RXN)
   2 N6-acetyl-N6-hydroxy-L-lysine: C8H16N2O4 + citrate: C6H5O7 + 4 ATP: C10H13N5O13P3 + 2 H2O: H2O <-> 8 H+: H + aerobactin: C22H33N4O13 + 4 ADP: C10H12N5O10P2 + 4 phosphate: HO4P  (CCO-CYTOSOL)

1752. 6.3.2.28-RXN (_6.3.2.28-RXN)
   ATP: C10H13N5O13P3 + an L-amino acid: C2H4NO2R1 + an L-amino acid: C2H4NO2R1 <-> ADP: C10H12N5O10P2 + phosphate: HO4P + an N-acyl-L-amino acid: C3H2NO3R2  (CCO-CYTOSOL)

1753. 6.3.2.29-RXN (_6.3.2.29-RXN)
   cyanophycin: C10H17N5O4Protein2 + L-aspartate: C4H6NO4 + ATP: C10H13N5O13P3 <-> cyanophycin-L-aspartate: C14H23N6O7Protein + ADP: C10H12N5O10P2 + phosphate: HO4P  (CCO-CYTOSOL)

1754. 6.3.2.30-RXN (_6.3.2.30-RXN)
   cyanophycin-L-aspartate: C14H23N6O7Protein + L-arginine: C6H15N4O2 + ATP: C10H13N5O13P3 <-> cyanophycin: C10H17N5O4Protein2 + ADP: C10H12N5O10P2 + phosphate: HO4P  (CCO-CYTOSOL)

1755. 6.3.2.7-RXN (_6.3.2.7-RXN)
   UDP-N-acetylmuramoyl-L-alanyl-D-glutamate: C28H39N5O23P2 + L-lysine: C6H15N2O2 + ATP: C10H13N5O13P3 <-> 2 H+: H + phosphate: HO4P + UDP-N-acetylmuramoyl-L-alanyl-gamma-D-glutamyl-L-lysine: C34H52N7O24P2 + ADP: C10H12N5O10P2  (CCO-CYTOSOL)

1756. L-Glutamate:histamine ligase (GAMMA-GLUTAMYLHISTAMINE-SYNTHASE-RXN)
   histamine: C5H10N3 + L-glutamate: C5H8NO4 + ATP: C10H13N5O13P3 <-> 2 H+: H + N-alpha-gamma-L-glutamylhistamine: C10H16N4O3 + ADP: C10H12N5O10P2 + phosphate: HO4P  (CCO-CYTOSOL)

1757. Indoleacetate:L-lysine ligase (ADP-forming) (INDOLEACETATE--LYSINE-LIGASE-RXN)
   indole-3-acetate: C10H8NO2 + L-lysine: C6H15N2O2 + ATP: C10H13N5O13P3 <-> 2 H+: H + N6-[(Indole-3-yl)acetyl]-L-lysine: C16H21N3O3 + phosphate: HO4P + ADP: C10H12N5O10P2  (CCO-CYTOSOL)

1758. RXN-3742
   a folylpolyglutamate(n): + L-glutamate: C5H8NO4 + ATP: C10H13N5O13P3 <-> a folylpolyglutamate(n): + phosphate: HO4P + ADP: C10H12N5O10P2  (CCO-CYTOSOL)

1759. RXN-6102
   tetrahydrofolate: C19H21N7O6 + L-glutamate: C5H8NO4 + ATP: C10H13N5O13P3 <-> 2 H+: H + tetrahydrofolate-L-glutamate: C24H27N8O9 + ADP: C10H12N5O10P2 + phosphate: HO4P  (CCO-CYTOSOL)

1760. CofF protein (RXN-8087)
   factor gamma-F420-2: C29H31N5O18P + L-glutamate: C5H8NO4 + ATP: C10H13N5O13P3 <-> 2 H+: H + coenzyme alpha-F420-3: C34H37N6O21P + ADP: C10H12N5O10P2 + phosphate: HO4P  (CCO-CYTOSOL)

1761. 5-FORMYL-THF-CYCLO-LIGASE-RXN (_5-FORMYL-THF-CYCLO-LIGASE-RXN)
   H+: H + 5-formyl-tetrahydrofolate: C20H21N7O7 + ATP: C10H13N5O13P3 <-> 5,10-methenyltetrahydrofolate: C20H22N7O6 + ADP: C10H12N5O10P2 + phosphate: HO4P  (CCO-CYTOSOL)

1762. 6.3.4.8-RXN (_6.3.4.8-RXN)
   5-phospho-alpha-D-ribose 1-diphosphate: C5H8O14P3 + 4-imidazoleacetate: C5H5N2O2 + ATP: C10H13N5O13P3 <-> phosphate: HO4P + diphosphate: HO7P2 + 1-(5-phosphoribosyl)imidazole-4-acetate: C10H12N2O9P + ADP: C10H12N5O10P2  (CCO-CYTOSOL)

1763. RXN-6283
   an N10-formyl-tetrahydrofolate: C20H23N7O6R1 + ADP: C10H12N5O10P2 + phosphate: HO4P <-> a tetrahydrofolate polyglutamate: C19H23N7O5R1 + ATP: C10H13N5O13P3 + formate: CHO2  (CCO-CYTOSOL)

1764. ATP:[L-glutamate:ammonia ligase (ADP-forming)] adenylyltransferase (GSADENYLATION-RXN)
   a glutamine synthase: + ATP: C10H13N5O13P3 <-> adenylyl-glutamine synthase: + diphosphate: HO7P2  (CCO-CYTOSOL)

1765. 2.7.1.79-RXN (_2.7.1.79-RXN)
   diphosphate: HO7P2 + glycerol: C3H8O3 <-> H+: H + phosphate: HO4P + sn-glycerol-3-phosphate: C3H7O6P  (CCO-CYTOSOL)

1766. 2.4.1.96-RXN (_2.4.1.96-RXN)
   sn-glycerol-3-phosphate: C3H7O6P + UDP-D-galactose: C15H22N2O17P2 <-> H+: H + alpha-D-galactosyl-(1,1')-sn-glycerol 3-phosphate: C9H17O11P + UDP: C9H11N2O12P2  (CCO-CYTOSOL)

1767. Iodide:hydrogen-peroxide oxidoreductase (IODIDE-PEROXIDASE-RXN)
   2 iodide: I + hydrogen peroxide: H2O2 + 2 H+: H <-> I2: I2 + 2 H2O: H2O  (CCO-CYTOSOL)

1768. RXN-6884
   a reduced ferroprotein (Fe II): + oxygen: O2 <-> an oxidized ferroprotein (Fe III): + H2O: H2O  (CCO-CYTOSOL)

1769. Nucleoside:oxygen 5'-oxidoreductase (RXN-7802)
   2 inosine: C10H12N4O5 + oxygen: O2 <-> 2 5'-dehydroinosine: C10H10N4O5 + 2 H2O: H2O  (CCO-CYTOSOL)

1770. 1.1.4.1-RXN (_1.1.4.1-RXN)
   phylloquinone: C31H46O2 + H2O: H2O + oxidized dithiothreitol: C4H8O2S2 <-> dithiothreitol: C4H10O2S2 + vitamin K 2,3-epoxide: C31H46O3  (CCO-CYTOSOL)

1771. 1.1.4.2-RXN (_1.1.4.2-RXN)
   H2O: H2O + oxidized dithiothreitol: C4H8O2S2 + 3-hydroxy-2-methyl-3-phytyl-2,3-dihydronaphthoquinone: C31H48O3 <-> dithiothreitol: C4H10O2S2 + vitamin K 2,3-epoxide: C31H46O3  (CCO-CYTOSOL)

1772. CYT-UBIQUINOL-OXID-RXN
   2 ubiquinol-8: C49H76O4 + oxygen: O2 <-> 2 ubiquinone-8: C49H74O4 + 2 H2O: H2O  (CCO-CYTOSOL)